Cardiolipin Biosynthesis CL(12:0/15:1(11Z)/15:1(11Z)/26:1(11Z)) (SMP0006147, PW006945)

Organism: Saccharomyces cerevisiae
Category: Metabolite Pathway / Metabolic

Reactions
1. Hydrogen Ion + Glycerone phosphate + NADPH => NADP + Glycerol 3-phosphate
2. (2E)-Hexadecenoyl-CoA + Glycerol 3-phosphate => Coenzyme A + 1-palmitoylglycerol 3-phosphate; enzyme: Glycerol-3-phosphate O-acyltransferase (GPT2, SCT1)
3. Palmityl-CoA + 1-palmitoylglycerol 3-phosphate => Coenzyme A + PA(12:0/15:1(11Z)); enzyme: oleoyl-CoA: lysophosphatidate acyltransferase (LOA1, ALE1, TGL4, SLC1, TGL5)
4. Transport: PA(12:0/15:1(11Z)) [Mitochondrial Outer Membrane] => PA(12:0/15:1(11Z)) [Inner Membrane]; transporter: Ups1/Mdm35p heterodimer (UPS1, MDM35)
5. Transport: PA(12:0/15:1(11Z)) [Endoplasmic Reticulum] => PA(12:0/15:1(11Z)) [Mitochondrial Outer Membrane]; transporter: ERMES COMPLEX (MMM1, MDM12, MDM10, MDM34)
6. Cytidine triphosphate + Hydrogen Ion + PA(12:0/15:1(11Z)) => CDP-DG(12:0/15:1(11Z)) + Pyrophosphate; enzyme: Phosphatidate cytidylyltransferase (CDS1, TAM41); EC 2.7.7.41
7. CDP-DG(12:0/15:1(11Z)) + Glycerol 3-phosphate => Cytidine monophosphate + PGP(16:0/16:0) + Hydrogen Ion; enzyme: CDP-diacylglycerol--glycerol-3-phosphate 3-phosphatidyltransferase (PGS1); EC 2.7.8.5
8. Water + PGP(16:0/16:0) => PG(16:0/16:0) + Phosphate; enzyme: Phosphatidylglycerophosphatase GEP4, mitochondrial (GEP4); EC 3.1.3.27
9. PG(16:0/16:0) + CDP-DG(15:1(11Z)/26:1(11Z)) => Cytidine monophosphate + Hydrogen Ion + CL(12:0/15:1(11Z)/15:1(11Z)/26:1(11Z)); enzyme: Cardiolipin synthase (CMP-forming) (CRD1); EC 2.7.8.41
10. CL(12:0/15:1(11Z)/15:1(11Z)/26:1(11Z)) => CL(12:0/15:1(11Z)/15:1(11Z)/26:1(11Z)) (the change is not specified)
11. CL(12:0/15:1(11Z)/15:1(11Z)/26:1(11Z)) => 1-MLCL(0:0/16:0/16:0/16:0); enzyme: lipase Cldp1 (CENPK1137D_3078)
12. 1-MLCL(0:0/16:0/16:0/16:0) => 2-MLCL(16:0/16:0/16:0/0:0)
13. 2-MLCL(16:0/16:0/16:0/0:0) => 2-MLCL(16:0/16:0/16:0/0:0) (the change is not specified)
14. 2-MLCL(16:0/16:0/16:0/0:0) => CL(12:0/15:1(11Z)/15:1(11Z)/26:1(11Z)); enzyme: transacylase Taz1p (CENPK1137D_1833)

Proteins
Glycerol-3-phosphate O-acyltransferase 2 (GPT2, P36148); Glycerol-3-phosphate O-acyltransferase 1 (SCT1, P32784); acyl-CoA:lyso-phospholipid acyltransferase (ALE1, Q08548); Probable 1-acyl-sn-glycerol-3-phosphate acyltransferase (SLC1, P33333); Lipase 4 (TGL4, P36165); Lysophosphatidic acid:oleoyl-CoA acyltransferase 1 (LOA1, Q06508); Lipase 5 (TGL5, Q12043); CDP-diacylglycerol--glycerol-3-phosphate 3-phosphatidyltransferase (PGS1, P25578); Phosphatidate cytidylyltransferase, mitochondrial (TAM41, P53230); Phosphatidylglycerophosphatase GEP4, mitochondrial (GEP4, P38812); Protein UPS1, mitochondrial (UPS1, Q05776); Mitochondrial distribution and morphology protein 34 (MDM34, P53083); Phosphatidate cytidylyltransferase (CDS1, P38221); Mitochondrial distribution and morphology protein 35 (MDM35, O60200); Maintenance of mitochondrial morphology protein 1 (MMM1, P41800); Mitochondrial distribution and morphology protein 10 (MDM10, P18409); Mitochondrial distribution and morphology protein 12 (MDM12, Q92328); Cardiolipin synthase (CMP-forming) (CRD1, Q07560); lipase Cldp1 (CENPK1137D_3078, N1P9W4); transacylase Taz1p (CENPK1137D_1833, N1NWI7)

Metabolites
(2E)-Hexadecenoyl-CoA; 1-MLCL(0:0/16:0/16:0/16:0); 1-palmitoylglycerol 3-phosphate; 2-MLCL(16:0/16:0/16:0/0:0); CDP-DG(12:0/15:1(11Z)); CDP-DG(15:1(11Z)/26:1(11Z)); CL(12:0/15:1(11Z)/15:1(11Z)/26:1(11Z)); Coenzyme A; Cytidine monophosphate; Cytidine triphosphate; Glycerol 3-phosphate; Glycerone phosphate; Hydrogen Ion; NADP; NADPH; PA(12:0/15:1(11Z)); PG(16:0/16:0); PGP(16:0/16:0); Palmityl-CoA; Phosphate; Pyrophosphate; Water

Description
The biosynthesis of cardiolipin (CL) begins in the endoplasmic reticulum. Glycerone phosphate interacts with an NADPH resulting in the release of NADP and glycerol 3-phosphate. Glycerol 3-phosphate reacts with glycerol-3-phosphate O-acyltransferase resulting in the release of 1-acyl-sn-glycerol 3-phosphate (lysophosphatidic acid or LysoPA). The resulting compound reacts with an acyl-CoA via lysophosphatidate acyltransferase, resulting in the release of a phosphatidic acid (PA or 1,2-diacyl-sn-glycerol 3-phosphate). Phosphatidic acid is transported to the mitochondrial outer membrane. Once in, it gets transported into the mitochondrial inner membrane. The phosphatidic acid reacts with cytidine triphosphate through a phosphatidate cytidyltransferase resulting in the release of a CDP-diacylglycerol (CDP-DG). The resulting compound reacts with a glycerol 3-phosphate through a CDP-diacylglycerol-glycerol-3-phosphate 3-phosphatidyltransferase resulting in the release of cytidine monophosphate and phosphatidylglycerophosphate (PGP). PGP reacts with phosphatidylglycerophosphatase GEP4 resulting in the release of phosphatidylglycerol (PG). PG reacts with a CDP-DG through a cardiolipin synthase resulting in the release of CL and cytidine monophosphate. Cardiolipin remodelling begins with the removal of an acyl chain to form 1-monolysocardiolipin (1-MLCL) via the lipase Cld1p. This is followed by the enzyme Taz1p transferring an acyl chain from a phospholipid (e.g. phosphatidylcholine) to reform cardiolipin.

References
PMID 8196651, PMID 7961476, PMID 15210723, PMID 7476212, PMID 8789261, PMID 9169874, PMID 11544256, PMID 8196765, PMID 24374639, PMID 7608137, PMID 1332308, PMID 8972579, PMID 8203164